Nitrogen metabolism in Salmonella enterica subsp enterica serovar Montevideo str SARB31
Subsystem of AGORA2 Salmonella enterica subsp enterica serovar Montevideo str SARB31, a genome-scale metabolic model of Salmonella enterica subsp enterica serovar Montevideo str SARB31, version 2.01. It holds 4 reactions and 4 genes.

- H2O + NAD+ + Ammonium <-> 2 H+ + Hydroxylamine + NADH in the cytosol. NADH:hydroxylamine oxidoreductase, encoded by WP_000458793.1 or SEEM031_RS27450.
- NADH + 2 Nitric oxide + 2 O2 -> H+ + NAD+ + 2 Nitrate in the cytosol. nitric oxide dioxygenase (EC 1.14.12.17), encoded by 749952.3.49_88.peg.
- NADPH + 2 Nitric oxide + 2 O2 -> H+ + NADP+ + 2 Nitrate in the cytosol. nitric oxide dioxygenase (EC 1.14.12.17), encoded by 749952.3.49_88.peg.
- H2O + 2 H+ + (-)-Ureidoglycolate -> CO2 + glyoxylate + 2 Ammonium in the cytosol. Ureidoglycolate hydrolase (EC 3.5.3.19), encoded by SEEM031_RS43590.

Genes: WP_000458793.1, SEEM031_RS27450, 749952.3.49_88.peg, SEEM031_RS43590